Nicotinate and nicotinamide metabolism in Octadecabacter temperatus
Subsystem of KBase model GCF_001187845.1, a genome-scale metabolic model of Octadecabacter temperatus. It holds 16 reactions and 15 genes.
The model file names no subsystems; reactions are grouped by the subsystem or pathway that their identifiers have in BiGG, VMH, KEGG or MetaCyc, so a group may be only a fragment of its pathway.

reaction | equation | compartment | EC | gene rule | PMID
rxn01670_c0: Nicotinamide ribonucleotide phosphohydrolase | H2O + Nicotinamide ribonucleotide -> Phosphate + N-Ribosylnicotinamide | cytosol | 3.1.3.5 | OSB_RS11145 | -
rxn01646_c0: N-Ribosylnicotinamide:orthophosphate ribosyltransferase | Phosphate + N-Ribosylnicotinamide <-> H+ + Nicotinamide + Ribose 1-phosphate | cytosol | 2.4.2.1 | OSB_RS02385 and OSB_RS02440 | -
rxn00938_c0: Nicotinamide amidohydrolase | H2O + Nicotinamide -> NH3 + Niacin | cytosol | 3.5.1.19, 3.5.1.4 | OSB_RS00040 and OSB_RS02930 | -
rxn01647_c0: Nicotinate D-ribonucleoside:orthophosphate ribosyltransferase | Phosphate + Nicotinate D-ribonucleoside <-> H+ + Niacin + Ribose 1-phosphate | cytosol | 2.4.2.1 | OSB_RS02385 and OSB_RS02440 | -
rxn01265_c0: Nicotinate D-ribonucleotide:diphosphate phosphoribosyltransferase | PPi + Nicotinate ribonucleotide <-> PRPP + Niacin | cytosol | 2.4.2.11 | OSB_RS00060 | -
rxn02402_c0: Nicotinate-nucleotide:pyrophosphate phosphoribosyltransferase (carboxylating) | H+ + PRPP + Quinolinate -> CO2 + PPi + Nicotinate ribonucleotide | cytosol | 2.4.2.19 | OSB_RS08990 | -
rxn02400_c0: Nicotinate D-ribonucleotide phosphohydrolase | H2O + Nicotinate ribonucleotide -> Phosphate + Nicotinate D-ribonucleoside | cytosol | 3.1.3.5 | OSB_RS11145 | -
rxn02155_c0: ATP:nicotinamide-nucleotide adenylyltransferase | ATP + Nicotinate ribonucleotide <-> PPi + Deamido-NAD | cytosol | 2.7.7.1, 2.7.7.18 | OSB_RS12645 | -
rxn00190_c0: Deamido-NAD+:L-glutamine amido-ligase (AMP-forming) | H2O + ATP + L-Glutamine + Deamido-NAD -> NAD + PPi + AMP + L-Glutamate + 2 H+ | cytosol | 6.3.5.1 | OSB_RS12730 | -
rxn00138_c0: deamido-NAD+:ammonia ligase (AMP-forming) | ATP + NH3 + Deamido-NAD -> NAD + PPi + AMP + 2 H+ | cytosol | 6.3.1.5, 6.3.5.1 | OSB_RS12730 | -
rxn05119_c0: L-aspartate:NAD+ oxidoreductase (deaminating) | NAD + L-Aspartate -> NADH + 2 H+ + Iminoaspartate | cytosol | 1.4.1.21 | OSB_RS03915 | -
rxn02988_c0: glycerone phosphate:iminosuccinate alkyltransferase (cyclizing) | Glycerone-phosphate + Iminoaspartate -> 2 H2O + Phosphate + Quinolinate | cytosol | 2.5.1.72 | OSB_RS09000 | -
rxn00083_c0: NADPH:NAD+ oxidoreductase (B-specific) | NAD + NADPH <-> NADH + NADP | cytosol | 1.6.1.1, 1.6.1.2, 1.6.1.3 | OSB_RS05655 or OSB_RS05660 | -
rxn05117_c0: L-aspartate:NADP+ oxidoreductase (deaminating) | NADP + L-Aspartate -> NADPH + 2 H+ + Iminoaspartate | cytosol | 1.4.1.21 | OSB_RS03915 | -
rxn00077_c0: ATP:NAD+ 2'-phosphotransferase | ATP + NAD <-> NADP + ADP + H+ | cytosol | 2.7.1.23 | OSB_RS11355 | -
rxn00338_c0: L-aspartate:oxygen oxidoreductase | O2 + L-Aspartate -> H2O2 + H+ + Iminoaspartate | cytosol | 1.4.3.16 | OSB_RS08995 | -

Genes: OSB_RS09000, OSB_RS11145, OSB_RS12730, OSB_RS03915, OSB_RS08990, OSB_RS00040, OSB_RS02930, OSB_RS12645, OSB_RS02385, OSB_RS02440, OSB_RS05655, OSB_RS05660, OSB_RS00060, OSB_RS11355, OSB_RS08995